Reactions with no subsystem in Escherichia coli O157 H7 str 1044
Subsystem of AGORA2 Escherichia coli O157 H7 str 1044, a genome-scale metabolic model of Escherichia coli O157 H7 str 1044, version 2.01. It holds 34 reactions and 23 genes.

1. ATP synthase (four protons for one ATP), periplasmatic
   ADP [cytosol] + 4 H+ [periplasm] + phosphate [cytosol] → ATP [cytosol] + H2O [cytosol] + 3 H+ [cytosol]

2. cytochrome oxidase bd (ubiquinol-8: 2 protons), periplasmatic
   2 H+ [cytosol] + 0.5 O2 [cytosol] + Ubiquinol-8 [cytosol] → H2O [cytosol] + 2 H+ [periplasm] + Ubiquinone-8 [cytosol]

3. formate dehydrogenase (quinone-8: 2 protons), periplasmatic
   Formate [cytosol] + 3 H+ [cytosol] + Ubiquinone-8 [cytosol] → CO2 [cytosol] + 2 H+ [periplasm] + Ubiquinol-8 [cytosol]

4. FMNH2-dependent monooxygenase, EC 1.14.14.5
   Reduced FMN + Isethionic acid + O2 → FMN + glycolaldehyde + H2O + H+ + Sulfite  (cytosol)
   Genes: WP_000055981.1 or ECOA_RS18475

5. FMNH2-dependent monooxygenase (methanesulfonate), EC 1.14.14.34, 1.14.14.5, 1.14.14.
   Reduced FMN + methanesulfonate + O2 → formaldehyde + FMN + H2O + H+ + Sulfite  (cytosol)
   Genes: ECOA_RS18475 or WP_000055981.1

6. FMNH2-dependent monooxygenase (ethanesulfonate)
   ethanesulfonate + Reduced FMN + O2 → Acetaldehyde + FMN + H2O + H+ + Sulfite  (cytosol)
   Genes: ECOA_RS18475 or WP_000055981.1

7. FMNH2-dependent monooxygenase (butanesulfonate), EC 1.14.14.5
   butanesulfonate + Reduced FMN + O2 → Butanal + FMN + H2O + H+ + Sulfite  (cytosol)
   Genes: WP_000055981.1 or ECOA_RS18475

8. FMN-dependent monooxygenase (hexanesulfonate)
   Reduced FMN + hexanesulfonate + O2 → FMN + H2O + H+ + hexanal + Sulfite  (cytosol)
   Genes: ECOA_RS18475 or WP_000055981.1

9. FMNH2-dependent monooxygenase (sulfoacetate)
   Reduced FMN + O2 + sulfoacetate → FMN + glyoxylate + H2O + H+ + Sulfite  (cytosol)
   Genes: ECOA_RS18475 or WP_000055981.1

10. Fe2 NAD oxidoreductase
   2 Fe2+ + H+ + NAD+ ⇌ 2 Fe3+ + NADH  (cytosol)
   Genes: ECOA_RS17850

11. bio1
   0.0030965 10-Formyltetrahydrofolate + 0.0030965 2-Demethylmenaquinone 8 + 0.0030965 5-Methyltetrahydrofolate + 0.0030965 acyl carrier protein + 0.025011 Peptidoglycan polymer (n subunits) + 0.0030965 Adenosylcobalamin + 0.42793 L-alanine + 0.0030965 S-Adenosyl-L-methionine + 0.2467 L-arginine + 0.20083 L-asparagine + 0.20083 L-aspartate + 40.1102 ATP + 0.0030965 calcium(2+) + 0.0030965 Chloride + 0.010648 cardiolipin (tetraoctadecanoyl, n-C18:0) + 0.010648 cardiolipin (14-methyl-hexadecanoyl, anteiso-C17) + 0.010648 cardiolipin (15-methyl-hexadecanoyl, iso-C17) + 0.0030965 CoA + 0.0030965 Co2+ + 0.025011 core oligosaccharide lipid A + 0.084104 CTP + 0.0030965 Cu2+ + 0.076147 L-cysteine + 0.015892 dATP + 0.016149 dCTP + 0.016149 dGTP + DNA replication + 0.02504 dTDP-L-rhamnose + 0.015892 dTTP + 0.0030965 FAD + 0.0030965 Fe2+ + 0.0030965 Fe3+ + 0.21909 L-glutamine + 0.21909 L-glutamate + 0.50987 Glycine + 0.0030965 Reduced glutathione + 0.13541 GTP + 35.5403 H2O + 0.079264 L-histidine + 0.2418 L-isoleucine + 0.0030965 potassium + 0.02504 KDO(2)-lipid IV(A) with laurate + 0.37539 L-leucine + 0.28544 L-lysine + 0.1278 L-methionine + 0.0030965 magnesium + 0.0030965 Mn2+ + 0.0030965 Menaquinone 8 + 0.0030965 NAD+ + 0.0030965 NADP+ + 0.010648 phosphatidylethanolamine (dioctadecanoyl, n-C18:0) + 0.010648 Phosphatidylethanolamine (14-methyl-hexadecanoyl, anteiso-C17) + 0.010648 Phosphatidylethanolamine (15-methyl-hexadecanoyl, iso-C17) + 0.010648 Phosphatidylglycerol (dioctadecanoyl, n-C18:0) + 0.010648 Phosphatidylglycerol (14-methyl-hexadecanoyl, anteiso-C17) + 0.010648 Phosphatidylglycerol (15-methyl-hexadecanoyl, iso-C17) + 0.15452 L-phenylalanine + 0.0030965 Protoheme + 0.18435 L-proline + Protein biosynthesis + 0.0030965 Putrescine + 0.0030965 Pyridoxal 5-phosphate + 0.0030965 Ubiquinone-8 + 0.0030965 Riboflavin + RNA transcription + 0.17946 L-serine + 0.0030965 Siroheme + 0.0030965 sulfate + 0.0030965 Spermidine + 0.0030965 5,6,7,8-Tetrahydrofolate + 0.0030965 Thiamine diphosphate + 0.21107 L-threonine + 0.047202 L-tryptophan + 0.12068 L-tyrosine + 0.025011 Undecaprenyl diphosphate + 0.090832 UTP + 0.35223 L-valine + 0.0030965 Zinc → 0.025011 Peptidoglycan polymer (n-1 subunits) + 40 ADP + 0.0030965 apoprotein + Produced biomass + 0.0030965 Cobinamide + 0.0030965 5,6-Dimethylbenzimidazole + 40 H+ + 39.9969 phosphate + 0.4846 Diphosphate  (cytosol)

12. flavin reductase (NAD), EC 1.5.1.36, 1.5.1.41
   H+ + NADH + Riboflavin → NAD+ + Reduced riboflavin  (cytosol)
   Genes: ECOA_RS08240

13. frdo, EC 1.18.1.2
   Reduced ferredoxin + NADP+ → Oxidized ferredoxin + H+ + NADPH  (cytosol)
   Genes: WP_001287046.1 or WP_000796310.1 or ECOA_RS02610

14. hydrogen:ferredoxin oxidoreductase, EC 1.12.7.2
   Reduced ferredoxin → Oxidized ferredoxin + Hydrogen  (cytosol)

15. hydrogenase (ubiquinone-8: 2 protons), periplasmatic
   Hydrogen [cytosol] + 2 H+ [cytosol] + Ubiquinone-8 [cytosol] → 2 H+ [periplasm] + Ubiquinol-8 [cytosol]

16. Hydrogenase (menaquinone8: 2 protons), periplasmatic
   Hydrogen [cytosol] + 2 H+ [cytosol] + Menaquinone 8 [cytosol] → 2 H+ [periplasm] + Menaquinol 8 [cytosol]

17. cytochrome oxidase bd (menaquinol-8: 2 protons), periplasmatic
   2 H+ [cytosol] + Menaquinol 8 [cytosol] + 0.5 O2 [cytosol] → H2O [cytosol] + 2 H+ [periplasm] + Menaquinone 8 [cytosol]

18. NADH dehydrogenase (menaquinone-8 & 0 protons), EC 1.6.5.3
   H+ + Menaquinone 8 + NADH → Menaquinol 8 + NAD+  (cytosol)
   Genes: WP_001301763.1 or ECOA_RS06625

19. Dimethyl sulfoxide reductase (Menaquinol 8), EC 1.8.5.3
   Dimethyl sulfoxide + Menaquinol 8 → Dimethyl sulfide + H2O + Menaquinone 8  (cytosol)
   Genes: (ECOA_RS18290 or ECOA_RS16525) and (ECOA_RS18280 or ECOA_RS16515) and (ECOA_RS16520 or ECOA_RS18285)

20. Nitrate reductase (Menaquinol-8), periplasmatic
   2 H+ [cytosol] + Menaquinol 8 [cytosol] + Nitrate [cytosol] → H2O [cytosol] + 2 H+ [periplasm] + Menaquinone 8 [cytosol] + Nitrite [cytosol]

21. nitrite Reductase (NADH), EC 1.7.1.15
   5 H+ + 3 NADH + Nitrite → 2 H2O + 3 NAD+ + Ammonium  (cytosol)
   Genes: ECOA_RS0128490 and ECOA_RS0128495 and unknown gene

22. Nitrite reductase (NADP), EC 1.7.1.4
   5 H+ + 3 NADPH + Nitrite → 2 H2O + 3 NADP+ + Ammonium  (cytosol)
   Genes: ECOA_RS0128495 or ECOA_RS0128490

23. Cytochrome c nitrite reductase, EC 1.7.2.2
   6 Ferricytochrome c + 2 H2O + Ammonium ⇌ 6 Ferrocytochrome C + 8 H+ + Nitrite  (cytosol)
   Genes: ECOA_RS20640

24. Trimethylamine N-oxide reductase (menaquinol 8), EC 1.6.6.9
   H+ + Menaquinol 8 + Trimethylamine N-oxide → H2O + Menaquinone 8 + trimethylamine  (cytosol)
   Genes: (ECOA_RS16525 or ECOA_RS18290) and (ECOA_RS18280 or ECOA_RS16515) and (ECOA_RS18285 or ECOA_RS16520)

25. Trimethylamine N-oxide reductase menaquinol 8 (extracellular) irreversible, periplasmatic
   H+ [periplasm] + Menaquinol 8 [cytosol] + Trimethylamine N-oxide [periplasm] → H2O [periplasm] + Menaquinone 8 [cytosol] + trimethylamine [periplasm]

26. Trimethylamine N-oxide reductase demethylmenaquinol 8 (extracellular), periplasmatic
   2-Demethylmenaquinol 8 [cytosol] + H+ [periplasm] + Trimethylamine N-oxide [periplasm] ⇌ 2-Demethylmenaquinone 8 [cytosol] + H2O [periplasm] + trimethylamine [periplasm]

27. Hydrogenase (Demethylmenaquinone-8: 2 protons), EC 1.12.99.6
   2-Demethylmenaquinone 8 + Hydrogen → 2-Demethylmenaquinol 8  (cytosol)
   Genes: (ECOA_RS22180 or ECOA_RS23310) and (ECOA_RS22195 or ECOA_RS23305)

28. Dimethyl sulfoxide reductase (Demethylmenaquinol 8), EC 1.8.5.3
   2-Demethylmenaquinol 8 + Dimethyl sulfoxide → 2-Demethylmenaquinone 8 + Dimethyl sulfide + H2O  (cytosol)
   Genes: (ECOA_RS18280 or ECOA_RS16515) and (ECOA_RS18285 or ECOA_RS16520) and (ECOA_RS16525 or ECOA_RS18290)

29. NADH dehydrogenase (demethylmenaquinone-8 & 0 protons), EC 1.6.5.3
   2-Demethylmenaquinone 8 + H+ + NADH → 2-Demethylmenaquinol 8 + NAD+  (cytosol)
   Genes: ECOA_RS06625 or WP_001301763.1

30. Trimethylamine N-oxide reductase (demethylmenaquinol 8), EC 1.6.6.9
   2-Demethylmenaquinol 8 + H+ + Trimethylamine N-oxide → 2-Demethylmenaquinone 8 + H2O + trimethylamine  (cytosol)
   Genes: (ECOA_RS18285 or ECOA_RS16520) and (ECOA_RS18280 or ECOA_RS16515) and (ECOA_RS18290 or ECOA_RS16525)

31. NADH dehydrogenase (ubiquinone-8 ), EC 1.6.5.3
   H+ + NADH + Ubiquinone-8 → NAD+ + Ubiquinol-8  (cytosol)
   Genes: WP_001301763.1 or ECOA_RS06625

32. NADH dehydrogenase (ubiquinone-8 & 3.5 protons), periplasmatic
   4.5 H+ [cytosol] + NADH [cytosol] + Ubiquinone-8 [cytosol] → 3.5 H+ [periplasm] + NAD+ [cytosol] + Ubiquinol-8 [cytosol]

33. Nitrate reductase (Ubiquinol-8), periplasmatic
   2 H+ [cytosol] + Nitrate [cytosol] + Ubiquinol-8 [cytosol] → H2O [cytosol] + 2 H+ [periplasm] + Nitrite [cytosol] + Ubiquinone-8 [cytosol]

34. sn-glycerol 3-phosphate:quinone oxidoreductase
   Glycerol 3-phosphate + Chinone ⇌ Dihydroxyacetone phosphate + Hydroquinone  (cytosol)
   Genes: WP_000448121.1

Genes: ECOA_RS18290, ECOA_RS16525, ECOA_RS18280, ECOA_RS16515, ECOA_RS16520, ECOA_RS18285, WP_000055981.1, ECOA_RS18475, ECOA_RS17850, ECOA_RS08240, WP_001287046.1, WP_000796310.1, ECOA_RS02610, ECOA_RS22180, ECOA_RS23310, ECOA_RS22195, ECOA_RS23305, WP_001301763.1, ECOA_RS06625, ECOA_RS0128490, ECOA_RS0128495, ECOA_RS20640, WP_000448121.1